One subsystem of AGORA2 Acinetobacter sp OIFC021, a genome-scale metabolic model of Acinetobacter sp OIFC021, version 2.01: 5 reactions and 3 genes.

1. nitric oxide dioxygenase, EC 1.14.12.17
   NADH + 2 Nitric oxide + 2 O2 -> H+ + NAD+ + 2 Nitrate  (cytosol)
   Genes: 903928.3.1092_87.peg

2. nitrate reductase NADH, EC 1.7.1.1
   H+ + NADH + Nitrate -> H2O + NAD+ + Nitrite  (cytosol)
   Genes: 903928.3.990_37.peg

3. nitrate reductase NADPH, EC 1.7.1.3
   H+ + NADPH + Nitrate -> H2O + NADP+ + Nitrite  (cytosol)
   Genes: 903928.3.990_37.peg

4. nitric oxide dioxygenase, EC 1.14.12.17
   NADPH + 2 Nitric oxide + 2 O2 -> H+ + NADP+ + 2 Nitrate  (cytosol)
   Genes: 903928.3.1092_87.peg

5. Ureidoglycolate hydrolase, EC 3.5.3.19
   H2O + 2 H+ + (-)-Ureidoglycolate -> CO2 + glyoxylate + 2 Ammonium  (cytosol)
   Genes: ACIN5021_RS22205

Genes: 903928.3.1092_87.peg, 903928.3.990_37.peg, ACIN5021_RS22205

Subsystem: Nitrogen metabolism